universe_grampos (cdanielmachado/carveme): Glyoxylate and dicarboxylate metabolism
Organism: an organism or community that the file does not name
8 reactions.
The model file names no subsystems; reactions are grouped by the subsystem or pathway that their identifiers have in BiGG, VMH, KEGG or MetaCyc, so a group may be only a fragment of its pathway.

1. 2-dehydro-3-deoxy-phosphogluconate aldolase (DDPGA), EC 4.1.3.16, 4.1.3.42
   4 Hydroxy 2 oxoglutarate <=> Glyoxylate + Pyruvate  (cytosol)

2. Glyoxylate oxidase (GLXO1)
   Glyoxylate + H2O + NAD+ => 2 H+ + NADH + Oxalate  (cytosol)

3. Glyoxylate dehydrogenase (GLXO3r), EC 1.2.3.5
   Glyoxylate + H2O + O2 => Hydrogen peroxide + H+ + Oxalate  (cytosol)

4. Serine-glyoxilate aminotransferase (SPT_syn), EC 2.6.1.45
   Glyoxylate + L-Serine <=> Glycine + Hydroxypyruvate  (cytosol)

5. Glycine oxidase (GLYO1), EC 1.4.3.19, 1.4.3.3
   Glycine + H2O + O2 => Glyoxylate + Hydrogen peroxide + Ammonium  (cytosol)

6. Glycolate oxidase (GLYCTO1), EC 1.1.3.15
   Glycolate + O2 => Glyoxylate + Hydrogen peroxide  (cytosol)

7. (3R)-3-Hydroxybutanoyl-CoA hydro-lyase (HBCHLR), EC 4.2.1.55
   (R)-3-Hydroxybutyryl-CoA <=> Crotonoyl-CoA + H2O  (cytosol)

8. Tartronate semialdehyde reductase (NADP) (TRSARyr)
   2-Hydroxy-3-oxopropanoate + H+ + NADPH => (R)-Glycerate + NADP+  (cytosol)